RAW264_7 (rutaolta/scientific_python): Reactions with no subsystem
Organism: Mus musculus
2 reactions.

- 0.396559 L-Alanine + 0.0114991 lysophosphatidic acid (homo sapiens) + 0.0486641 AMP + 0.325725 L-Arginine + 0.215408 L-Asparagine + 0.282759 L-Aspartate + 25.1735 ATP + 0.020931 Cholesterol + 0.0423732 CMP + 0.127154 L-Cysteine + 0.0036682 diacylglycerol (homo sapiens) + 0.0214953 dAMP + 0.0149374 dCMP + 0.0149374 dGMP + 0.0214953 dTMP + 0.280437 L-Glutamine + 0.424429 L-Glutamate + 0.366948 Glycine + 0.528028 glycogen; structure 2 (glycogenin-1;6-{7[1;4-Glc]; 4[1;4-Glc]}) + 0.0437109 GMP + 25.1735 H2O + 0.0134205 Hexadecanoate (n-C16:0) + 0.00338165 Hexadecenoate (n-C16:1) + 0.153863 L-Histidine + 0.259535 L-Isoleucine + 0.580614 L-Leucine + 0.351852 L-Lysine + 0.126574 L-Methionine + 0.00393147 octadecanoate (n-C18:0) + 0.00319809 octadecenoate (n-C18:1) + 0.00374169 phosphatidylinositol (homo sapiens) + 0.0315271 Phosphatidylcholine (homo sapiens) + 0.0211071 phosphatidylethanolamine (homo sapiens) + 0.00891802 phosphatidylglycerol (homo sapiens) + 0.214247 L-Phenylalanine + 0.346627 L-Proline + 0.00102465 phosphatidylserine (homo sapiens) + 0.476684 L-Serine + 0.00704971 sphingomyelin (homo sapiens) + 0.00274244 triacylglycerol (homo sapiens) + 0.303661 L-Threonine + 0.0696737 L-Tryptophan + 0.00113016 tetradecanoate (n-C14:0) + 0.156185 L-Tyrosine + 0.0460248 UMP + 0.347207 L-Valine => 25.1735 ADP + 25.1735 H+ + 25.1735 Phosphate in the cytoplasm. biomass, no gene assigned.
- NADPH + 2 O2 => H+ + NADP+ + 2 Superoxide anion in the cytoplasm. NADPHOX, no gene assigned.